ethylene biosynthesis V (engineered) in Ruminococcus champanellensis 18P13 = JCM 17042
Subsystem of Generated by homology with MetaCyc database (JunGeng/Microbiota-D3), a genome-scale metabolic model of Ruminococcus champanellensis 18P13 = JCM 17042. It holds 6 reactions and 7 genes.

reaction | equation | compartment | EC | gene rule | PMID
CITSYN-RXN: citrate synthase | acetyl-CoA + oxaloacetate + H2O -> citrate + CoA + H+ | system | 2.3.3.16, 2.3.3.1 | RUM_RS05620 [WP_015558222.1] or WP_147645628.1 | -
ACONITATEDEHYDR-RXN: citrate hydro-lyase;citrate dehydratase;citrate hydro-lyase (cis-aconitate-forming);aconitase;aconitate hydratase;Cytoplasmic aconitate hydratase | citrate <-> cis-aconitate + H2O | system | - | RUM_RS10215 [WP_015559031.1] | -
ACONITATEHYDR-RXN: D-threo-isocitrate hydro-lyase (cis-aconitate-forming);aconitate hydratase;aconitase | cis-aconitate + H2O <-> D-threo-isocitrate | system | - | RUM_RS10215 [WP_015559031.1] | -
ISOCITDEH-RXN: isocitrate dehydrogenase;NADP-dependent isocitrate dehydrogenase;NADP+-dependent isocitrate dehydrogenase | NADP+ + D-threo-isocitrate <-> 2-oxoglutarate + CO2 + NADPH | system | 1.1.1.42 | RUM_RS10205 [WP_015559029.1] | -
3PGAREARR-RXN: 2,3-bisphosphoglycerate-independent phosphoglycerate mutase;2,3-bisphosphoglycerate-dependent phosphoglycerate mutase;cofactor-independent phosphoglycerate mutase | 2-phospho-D-glycerate <-> 3-phospho-D-glycerate | system | 5.4.2.12 | gpmI [WP_015558835.1] or RUM_RS08150 [WP_041326711.1] | -
2PGADEHYDRAT-RXN: enolase;phosphoglycerate enolase;phosphopyruvate hydratase | 2-phospho-D-glycerate <-> phosphoenolpyruvate + H2O | system | 4.2.1.11 | eno [WP_015558525.1] | -

Genes: RUM_RS05620, WP_147645628.1, RUM_RS10215, gpmI, RUM_RS08150, eno, RUM_RS10205